Lactobacillus plantarum strain ATCC 8014 (Tjmoutinho/Lactobacillus): Naphthalene degradation
Organism: Lactiplantibacillus plantarum
7 reactions and 6 genes.
The model file names no subsystems; reactions are grouped by the subsystem or pathway that their identifiers have in BiGG, VMH, KEGG or MetaCyc, so a group may be only a fragment of its pathway.

reaction | equation | compartment | EC | gene rule | PMID
rxn04723 | H2O + NAD + 3-Methylsalicylaldehyde <-> NADH + 2 H+ + 3-Methylsalicylate | cytosol | 1.2.1.- | 1590_._619_._peg_._2190 | -
(2-naphthyl)methanol:NAD+ oxidoreductase | NAD + (2-Naphthyl)methanol <-> NADH + H+ + 2-Naphthaldehyde | cytosol | 1.1.1.1 | 1590_._619_._peg_._1472 or 1590_._619_._peg_._2448 or 1590_._619_._peg_._2587 or 1590_._619_._peg_._301 or 1590_._619_._peg_._3123 | -
rxn04737 | H2O + NAD + 2-Naphthaldehyde <-> NADH + 2 H+ + 2-Naphthoic acid | cytosol | 1.2.1.- | 1590_._619_._peg_._2190 | -
salicylaldehyde:NAD+ oxidoreductase | H2O + NAD + Salicylaldehyde <-> NADH + 2 H+ + SALC | cytosol | 1.2.1.-, 1.2.1.65 | 1590_._619_._peg_._2190 | -
1-hydroxymethylnaphthalene:NAD+ oxidoreductase | NAD + 1-Naphthalenemethanol <-> NADH + H+ + 1-Naphthaldehyde | cytosol | 1.1.1.1 | 1590_._619_._peg_._1472 or 1590_._619_._peg_._2448 or 1590_._619_._peg_._2587 or 1590_._619_._peg_._301 or 1590_._619_._peg_._3123 | -
rxn04727 | H2O + NAD + 1-Naphthaldehyde <-> NADH + 2 H+ + 1-Naphthoic acid | cytosol | 1.2.1.- | 1590_._619_._peg_._2190 | -
rxn04744 | H2O + NAD + 4-Hydroxymethylsalicylaldehyde <-> NADH + 2 H+ + 4-Hydroxymethylsalicylate | cytosol | 1.2.1.- | 1590_._619_._peg_._2190 | -